beta-Alanine metabolism in an organism or community that the file does not name
Subsystem of 1496.3068.PATRIC.KEGGprot.bhi (csbl/cdifficile_diet_interactions), a genome-scale metabolic model of an organism or community that the file does not name. It holds 4 reactions and 4 genes.
The model file names no subsystems; reactions are grouped by the subsystem or pathway that their identifiers have in BiGG, VMH, KEGG or MetaCyc, so a group may be only a fragment of its pathway.
Identifiers like cdc:CD196_2070 are KEGG genes, often of other species, which seem to stand in for this genome's matching genes.

1. 3-aminopropanal:NAD+ oxidoreductase (rxn31895_c), EC 1.2.1.-, 1.2.1.19, 1.2.1.3
   3-Aminopropanal + H2O + NAD <=> beta-Alanine + NADH + 2 H+  (cytosol)
   Genes: cdc:CD196_2070

2. 3-Aminopropanoate:2-oxoglutarate aminotransferase (rxn28267_c), EC 2.6.1.19, 2.6.1.55
   2-Oxoglutarate + beta-Alanine <=> 3-Oxopropanoate + L-Glutamate  (cytosol)
   Genes: cdf:CD630_21580

3. Pantoate:Beta-Alanine Ligase (Amp-Forming) (rxn35352_c), EC 6.3.2.1
   Pantoate + ATP + beta-Alanine => PAN + PPi + AMP + 2 H+  (cytosol)
   Genes: cdf:CD630_15120

4. Propanoyl-Coa:(Acceptor) 2,3-Oxidoreductase (rxn32155_c), EC 1.3.99.3
   Acrylyl-CoA + FADH2 => FAD + Propionyl-CoA  (cytosol)
   Genes: psyt:DSAG12_01122

Genes: cdc:CD196_2070, cdf:CD630_21580, cdf:CD630_15120, psyt:DSAG12_01122